Glycerophospholipid metabolism in Mycoplasmoides pneumoniae M129
Subsystem of 272634.6 (emmamglass/PATHGENN), a genome-scale metabolic model of Mycoplasmoides pneumoniae M129. It holds 5 reactions and 5 genes.
The model file names no subsystems; reactions are grouped by the subsystem or pathway that their identifiers have in BiGG, VMH, KEGG or MetaCyc, so a group may be only a fragment of its pathway.
The model names genes by KEGG entries, such as mpn:MPN420. These are probably homologs, not this organism's own genes.

reaction | equation | compartment | EC | gene rule | PMID
Glycerophosphodiester phosphodiesterase (Glycerophosphoethanolamine) | Glycerophosphoethanolamine + H2O => Aminoethanol + H+ + Glycerol-3-phosphate | cytosol | 3.1.4.2, 3.1.4.46 | mpn:MPN420 or mpn:MPN566 | -
RXN-6841 | Glycerol-3-phosphate + FAD <=> FADH2 + Glycerone-phosphate | cytosol | 1.1.5.3, 1.1.99.5 | mpn:MPN051 | -
CDPdiacylglycerol:sn-glycerol-3-phosphate 3-phosphatidyltransferase | CDP-diacylglycerol + Glycerol-3-phosphate <=> CMP + Phosphatidylglycerophosphate + H+ | cytosol | 2.7.8.5 | mpb:C985_0251 | -
Sn-Glycero-3-Phosphocholine Glycerophosphohydrolase | Glycerophosphocholine + H2O => Choline + H+ + Glycerol-3-phosphate | cytosol | 3.1.4.2, 3.1.4.46 | mpn:MPN420 or mpn:MPN566 | -
CTP:phosphatidate cytidyltransferase | 1,2-diacyl-sn-glycerol 3-phosphate + CTP <=> PPi + CDP-diacylglycerol | cytosol | 2.7.7.41 | mpn:MPN637 | -

Genes: mpn:MPN051, mpb:C985_0251, mpn:MPN420, mpn:MPN566, mpn:MPN637